# Cardiolipin Biosynthesis CL(i-14:0/i-12:0/a-25:0/18:2(9Z,11Z))[rac] (SMP0432209)

Organism: Mus musculus
Category: Metabolite Pathway / Metabolic

## Description
Cardiolipin (CL) is an important component of the inner mitochondrial membrane where it constitutes about 20% of the total lipid composition. It is essential for the optimal function of numerous enzymes that are involved in mitochondrial energy metabolism (Wikipedia). Cardiolipin biosynthesis occurs mainly in the mitochondria, but there also exists an alternative synthesis route for CDP-diacylglycerol that takes place in the endoplasmic reticulum. This second route may supplement this pathway. All membrane-localized enzymes are coloured dark green in the image. First, dihydroxyacetone phosphate (or glycerone phosphate) from glycolysis is used by the cytosolic enzyme glycerol-3-phosphate dehydrogenase [NAD(+)] to synthesize sn-glycerol 3-phosphate. Second, the mitochondrial outer membrane enzyme glycerol-3-phosphate acyltransferase esterifies an acyl-group to the sn-1 position of sn-glycerol 3-phosphate to form 1-acyl-sn-glycerol 3-phosphate (lysophosphatidic acid or LPA). Third, the enzyme 1-acyl-sn-glycerol-3-phosphate acyltransferase converts LPA into phosphatidic acid (PA or 1,2-diacyl-sn-glycerol 3-phosphate) by esterifying an acyl-group to the sn-2 position of the glycerol backbone. PA is then transferred to the inner mitochondrial membrane to continue cardiolipin synthesis. Fourth, magnesium-dependent phosphatidate cytidylyltransferase catalyzes the conversion of PA into CDP-diacylglycerol. Fifth, CDP-diacylglycerol--glycerol-3-phosphate 3-phosphatidyltransferase synthesizes phosphatidylglycerophosphate (PGP). Sixth, phosphatidylglycerophosphatase and protein-tyrosine phosphatase dephosphorylates PGP to form phosphatidylglycerol (PG). Last, cardiolipin synthase catalyzes the synthesis of cardiolipin by transferring a phosphatidyl group from a second CDP-diacylglycerol to PG. It requires a divalent metal cation cofactor.

## References
PMID 3027100, PMID 3755721, PMID 3015943, PMID 1721057, PMID 16682971, PMID 16141072